One subsystem of AGORA2 Streptococcus pneumoniae GA06083, a genome-scale metabolic model of Streptococcus pneumoniae GA06083, version 2.01: 8 reactions and 8 genes.

reaction | equation | compartment | EC | gene rule | PMID
4-hydroxy-tetrahydrodipicolinate synthase | L-Aspartate 4-semialdehyde + Pyruvate ⇌ 4-hydroxy-tetrahydrodipicolinate + Water + proton | cytosol | - | 760750.3.1701.peg or 760750.3.958.peg | -
4-hydroxy-tetrahydrodipicolinate reductase | 4-hydroxy-tetrahydrodipicolinate + proton + Nicotinamide adenine dinucleotide - reduced ⇌ Water + Nicotinamide adenine dinucleotide + 2,3,4,5-Tetrahydrodipicolinate | cytosol | - | 760750.3.1452.peg | -
L,L-diaminopimelate aminotransferase (irreversible) | L-glutamate + Water + proton + 2,3,4,5-Tetrahydrodipicolinate → LL-2,6-Diaminoheptanedioate + 2-Oxoglutarate | cytosol | - | 760750.3.1983.peg | -
Acetyl-L,L-diaminopimelate aminotransferase | 2-Oxoglutarate + N6-Acetyl-LL-2,6-diaminoheptanedioate ⇌ N Acetyl L 2 amino 6 oxopimelate + L-glutamate | cytosol | 2.6.1.- | 760750.3.1982.peg | -
2,3,4,5-Tetrahydrodipicolinate conversion to L-2-Amino-6-oxopimelate (spontaneous) | Water + proton + 2,3,4,5-Tetrahydrodipicolinate → L-2-Amino-6-oxopimelate | cytosol | - | - | -
N-acetyl-L,L-diaminopimelate deacetylase irreversible | Water + N6-Acetyl-LL-2,6-diaminoheptanedioate → LL-2,6-Diaminoheptanedioate + Acetate | cytosol | - | CN69_RS12950 | -
diaminopimelate decarboxylase | meso-2,6-Diaminoheptanedioate + proton → Carbon dioxide + L-lysine | cytosol | 4.1.1.20 | CN69_RS12210 | -
lysine decarboxylase | proton + L-lysine → 1,5-Diaminopentane + Carbon dioxide | cytosol | 4.1.1.18 | CN69_RS07305 | -

Genes: 760750.3.1983.peg, 760750.3.1452.peg, 760750.3.1701.peg, 760750.3.958.peg, 760750.3.1982.peg, CN69_RS12950, CN69_RS12210, CN69_RS07305

Subsystem: Lysine metabolism